v4.1.2 (Halion1/dFBA-Y.lipo): Butanoate metabolism
Organism: Yarrowia lipolytica
9 reactions and 8 genes.

- 2-oxobutanoate + H+ + pyruvate → (S)-2-acetyl-2-hydroxybutanoate + CO2 in the mitochondrion. 2-aceto-2-hydroxybutanoate synthase (EC 2.2.1.6), encoded by YALI0C00253g or (YALI0C09636g and YALI0C00253g). PMID 8972574. Reaction included due to orthology and bidirectional BLAST with S. cerevisiae gene, added by getModelFromHomology, manual curated grRules
- H+ + 2 pyruvate → 2-acetyllactic acid + CO2 in the mitochondrion. acetolactate synthase (EC 2.2.1.6), encoded by YALI0C00253g or (YALI0C09636g and YALI0C00253g). PMID 8972574. Reaction included due to orthology and bidirectional BLAST with S. cerevisiae gene, added by getModelFromHomology, manual curated grRules
- 2 acetyl-CoA → acetoacetyl-CoA + CoA in the cytoplasm. acetyl-CoA C-acetyltransferase (EC 2.3.1.9), encoded by YALI0B08536g or YALI0E11099g.
- acetoacetyl-CoA + acetyl-CoA + H2O → 3-hydroxy-3-methylglutaryl-CoA + CoA + H+ in the cytoplasm. hydroxymethylglutaryl CoA synthase (EC 2.3.3.10), encoded by YALI0F30481g. Reaction included due to orthology and bidirectional BLAST with S. cerevisiae gene, added by getModelFromHomology
- 2 acetyl-CoA → acetoacetyl-CoA + CoA in the mitochondrion. acetyl-CoA C-acetyltransferase (EC 2.3.1.9), encoded by YALI0B08536g or YALI0E11099g.
- acetoacetyl-CoA + acetyl-CoA + H2O → 3-hydroxy-3-methylglutaryl-CoA + CoA + H+ in the mitochondrion. hydroxymethylglutaryl CoA synthase (EC 2.3.3.10), encoded by YALI0F30481g. Reaction included due to orthology and bidirectional BLAST with S. cerevisiae gene, added by getModelFromHomology
- 2-oxoglutarate + gamma-aminobutyrate → L-glutamate + succinic semialdehyde in the cytoplasm. 4-aminobutyrate transaminase (EC 2.6.1.19), encoded by YALI0E18238g. PMID 10590462. Reaction included due to bidirectional BLAST with S. cerevisiae gene, added by getModelFromHomology
- H+ + L-glutamate → CO2 + gamma-aminobutyrate in the cytoplasm. glutamate decarboxylase (EC 4.1.1.15), encoded by YALI0F08415g. PMID 11031268. Reaction included due to orthology and bidirectional BLAST with S. cerevisiae gene, added by getModelFromHomology
- H2O + NADP(+) + succinic semialdehyde → 2 H+ + NADPH + succinate in the cytoplasm. succinate-semialdehyde dehydrogenase (NADP) (EC 1.2.1.16), encoded by YALI0F26191g. PMID 11031268. Reaction included due to bidirectional BLAST with S. cerevisiae gene, added by getModelFromHomology